One subsystem of 761 (emmaatlls/git_repository_emma), a genome-scale metabolic model of an organism or community that the file does not name: 6 reactions and 12 genes.
The model file names no subsystems; reactions are grouped by the subsystem or pathway that their identifiers have in BiGG, VMH, KEGG or MetaCyc, so a group may be only a fragment of its pathway.

1. Aminoacetone:oxygen oxidoreductase(deaminating)(flavin-containing), EC 1.4.3.21, 1.4.3.4, 1.4.3.6
   Aminoacetone + H2O + O2 => Hydrogen peroxide + Methylglyoxal + Ammonium  (cytosol)
   Rhea 28186, 28187; KEGG R02529; MetaNetX MNXR95149

2. Aldose reductase (methylglyoxal), EC 1.1.1.-
   H+ + Methylglyoxal + NADPH => Acetol cytosol + NADP+  (cytosol)
   Genes: CMKDEE_00616 or CMKDEE_01577 or CMKDEE_02544 or CMKDEE_03658 or CMKDEE_04046 or CMKDEE_04479
   Rhea 27986, 27987; KEGG R02528; MetaNetX MNXR95788

3. Glyoxalase III, EC 4.2.1.130
   H2O + Methylglyoxal => H+ + D-Lactate  (cytosol)
   Genes: CMKDEE_04516
   Rhea 27754, 27755; KEGG R09796; MetaNetX MNXR100354

4. Lactoylglutathione lyase, EC 4.4.1.5
   Reduced glutathione + Methylglyoxal => (R)-S-Lactoylglutathione  (cytosol)
   Genes: CMKDEE_00361 or CMKDEE_04446
   Rhea 19069, 19070; KEGG R02530; MetaNetX MNXR100355

5. Hydroxyacylglutathione hydrolase, EC 3.1.2.6
   H2O + (R)-S-Lactoylglutathione => Reduced glutathione + H+ + D-Lactate  (cytosol)
   Genes: CMKDEE_01703 or CMKDEE_02823
   Rhea 25245, 25246; KEGG R01736; MetaNetX MNXR100353

6. Methylglyoxal synthase, EC 4.2.3.3
   Dihydroxyacetone phosphate => Methylglyoxal + Phosphate  (cytosol)
   Genes: CMKDEE_01509 (can also be spontaneous)
   Rhea 17937, 17938; KEGG R01016; MetaNetX MNXR101551

Subsystem: Methylglyoxal Metabolism